# Cardiolipin Biosynthesis CL(10:0/i-17:0/i-17:0/a-21:0) (SMP0181996, PW183688)

Organism: Homo sapiens
Category: Metabolic

## Reactions among these elements
1. Dihydroxyacetone phosphate + NADH => Glycerol 3-phosphate + NAD; catalysed by Glycerol-3-phosphate dehydrogenase [NAD(+)], cytoplasmic (GPD1)
2. Decanoyl-CoA + Glycerol 3-phosphate => Coenzyme A + LysoPA(10:0/0:0); catalysed by Glycerol-3-phosphate acyltransferase (GPAM), glycerol-3-phosphate acyltransferase
3. LysoPA(10:0/0:0) + Isoheptadecanoyl-CoA => Coenzyme A + PA(10:0/i-17:0); catalysed by 1-Acyl-sn-glycerol-3-phosphate acyltransferase epsilon

## Proteins
Glycerol-3-phosphate dehydrogenase [NAD(+)], cytoplasmic (GPD1, P21695); 1-Acyl-sn-glycerol-3-phosphate acyltransferase epsilon (AGPAT5, Q9NUQ2); Phosphatidate cytidylyltransferase 2 (CDS2, O95674); CDP-diacylglycerol--glycerol-3-phosphate 3-phosphatidyltransferase, mitochondrial (PGS1, Q32NB8); Phosphatidylglycerophosphatase and protein-tyrosine phosphatase 1 (PTPMT1, Q8WUK0); Cardiolipin synthase (CRLS1, Q9UJA2); Glycerol-3-phosphate acyltransferase

## Genes in the diagram
GPAM

## Metabolites
CDP-DG(i-17:0/a-21:0); Coenzyme A; Cytidine monophosphate; Cytidine triphosphate; Decanoyl-CoA; Dihydroxyacetone phosphate; Glycerol 3-phosphate; Hydrogen Ion; Isoheptadecanoyl-CoA; LysoPA(10:0/0:0); NAD; NADH; PA(10:0/i-17:0); PG(16:0/16:0); Phosphate; Pyrophosphate; Water

## Summary
Cardiolipin (CL) is an important component of the inner mitochondrial membrane where it constitutes about 20% of the total lipid composition. It is essential for the optimal function of numerous enzymes that are involved in mitochondrial energy metabolism (Wikipedia). Cardiolipin biosynthesis occurs mainly in the mitochondria, but there also exists an alternative synthesis route for CDP-diacylglycerol that takes place in the endoplasmic reticulum. This second route may supplement this pathway. All membrane-localized enzymes are coloured dark green in the image. First, dihydroxyacetone phosphate (or glycerone phosphate) from glycolysis is used by the cytosolic enzyme glycerol-3-phosphate dehydrogenase [NAD(+)] to synthesize sn-glycerol 3-phosphate. Second, the mitochondrial outer membrane enzyme glycerol-3-phosphate acyltransferase esterifies an acyl-group to the sn-1 position of sn-glycerol 3-phosphate to form 1-acyl-sn-glycerol 3-phosphate (lysophosphatidic acid or LPA). Third, the enzyme 1-acyl-sn-glycerol-3-phosphate acyltransferase converts LPA into phosphatidic acid (PA or 1,2-diacyl-sn-glycerol 3-phosphate) by esterifying an acyl-group to the sn-2 position of the glycerol backbone. PA is then transferred to the inner mitochondrial membrane to continue cardiolipin synthesis. Fourth, magnesium-dependent phosphatidate cytidylyltransferase catalyzes the conversion of PA into CDP-diacylglycerol. Fifth, CDP-diacylglycerol--glycerol-3-phosphate 3-phosphatidyltransferase synthesizes phosphatidylglycerophosphate (PGP). Sixth, phosphatidylglycerophosphatase and protein-tyrosine phosphatase dephosphorylates PGP to form phosphatidylglycerol (PG). Last, cardiolipin synthase catalyzes the synthesis of cardiolipin by transferring a phosphatidyl group from a second CDP-diacylglycerol to PG. It requires a divalent metal cation cofactor.

## References
PMID 16678169, PMID 21173190, PMID 22409430, PMID 16460752, PMID 24549054, PMID 7772607, PMID 14702039, PMID 17974005